Peptostreptococcaceae_MAG_01_testmultiplegenomes (TheMEMOLab/SalmonMicrobialGenomeAtlas_SMGA): Purine synthesis
Organism: an organism or community that the file does not name
8 reactions and 7 genes.

reaction | equation | compartment | EC | gene rule | PMID
ADSL1r: adenylsuccinate lyase | N6-(1,2-Dicarboxyethyl)-AMP ⇌ AMP + Fumarate | cytosol | 4.3.2.2 | Peptostreptococcaceae_MAG_01__testmultiplegenomes.RAST.CDS.1915 or Peptostreptococcaceae_MAG_01__testmultiplegenomes.RAST.CDS.1915 | -
ADSL2r: adenylosuccinate lyase | (S)-2-[5-Amino-1-(5-phospho-D-ribosyl)imidazole-4-carboxamido]succinate ⇌ 5-Amino-1-(5-Phospho-D-ribosyl)imidazole-4-carboxamide + Fumarate | cytosol | 4.3.2.2 | Peptostreptococcaceae_MAG_01__testmultiplegenomes.RAST.CDS.1915 | -
AICART: Phosphoribosylaminoimidazolecarboxamide Formyltransferase | 10-Formyltetrahydrofolate + 5-Amino-1-(5-Phospho-D-ribosyl)imidazole-4-carboxamide ⇌ 5-Formamido-1-(5-phospho-D-ribosyl)imidazole-4-carboxamide + 5,6,7,8-Tetrahydrofolate | cytosol | 2.1.2.3 | Peptostreptococcaceae_MAG_01__testmultiplegenomes.RAST.CDS.1963 | -
IMPC: IMP Cyclohydrolase | H2O + IMP ⇌ 5-Formamido-1-(5-phospho-D-ribosyl)imidazole-4-carboxamide | cytosol | 2.1.2.3, 3.5.4.10 | Peptostreptococcaceae_MAG_01__testmultiplegenomes.RAST.CDS.1963 | -
GLUPRT: Glutamine Phosphoribosyldiphosphate Amidotransferase | L-glutamine + H2O + 5-Phospho-alpha-D-ribose 1-diphosphate → L-glutamate + Diphosphate + 5-Phospho-beta-D-ribosylamine | cytosol | 2.4.2.14 | Peptostreptococcaceae_MAG_01__testmultiplegenomes.RAST.CDS.2131 | -
PRAGS: phosphoribosylglycinamide synthetase | ATP + Glycine + 5-Phospho-beta-D-ribosylamine → ADP + N1-(5-Phospho-D-ribosyl)glycinamide + H+ + phosphate | cytosol | - | Peptostreptococcaceae_MAG_01__testmultiplegenomes.RAST.CDS.1962 | -
GARFTi: phosphoribosylglycinamide formyltransferase, irreversible | 10-Formyltetrahydrofolate + N1-(5-Phospho-D-ribosyl)glycinamide → N2-Formyl-N1-(5-phospho-D-ribosyl)glycinamide + H+ + 5,6,7,8-Tetrahydrofolate | cytosol | - | Peptostreptococcaceae_MAG_01__testmultiplegenomes.RAST.CDS.1964 | -
PRFGS: Phosphoribosylformylglycinamidine Synthase | ATP + N2-Formyl-N1-(5-phospho-D-ribosyl)glycinamide + L-glutamine + H2O → ADP + 2-(Formamido)-N1-(5-phospho-D-ribosyl)acetamidine + L-glutamate + H+ + phosphate | cytosol | 6.3.5.3 | (Peptostreptococcaceae_MAG_01__testmultiplegenomes.RAST.CDS.1075 or Peptostreptococcaceae_MAG_01__testmultiplegenomes.RAST.CDS.1961) and (Peptostreptococcaceae_MAG_01__testmultiplegenomes.RAST.CDS.1075 or Peptostreptococcaceae_MAG_01__testmultiplegenomes.RAST.CDS.1961) | -